Valine, leucine and isoleucine biosynthesis in an organism or community that the file does not name
Subsystem of F. saccharivorans H1 (complicatedZ/CGP), a genome-scale metabolic model of an organism or community that the file does not name. It holds 10 reactions and 11 genes.
The model file names no subsystems; reactions are grouped by the subsystem or pathway that their identifiers have in BiGG, VMH, KEGG or MetaCyc, so a group may be only a fragment of its pathway.

1. acetyl-CoA:3-methyl-2-oxobutanoate C-acetyltransferase (thioester-hydrolysing, carboxymethyl-forming) (rxn00902_c0), EC 2.3.3.13, 4.1.3.12
   H2O + Acetyl-CoA + 3-Methyl-2-oxobutanoate => CoA + H+ + 2-Isopropylmalate  (cytosol)
   Genes: NOIBFMEG_00451

2. 2-Isopropylmalate hydro-lyase (rxn02789_c0), EC 4.2.1.33
   2-Isopropylmalate <=> H2O + 2-Isopropylmaleate  (cytosol)
   Genes: NOIBFMEG_01804 or NOIBFMEG_01806 or NOIBFMEG_01805 or NOIBFMEG_01807 or ((NOIBFMEG_01804 or NOIBFMEG_01806) and (NOIBFMEG_01805 or NOIBFMEG_01807))

3. 3-Isopropylmalate hydro-lyase (rxn02811_c0), EC 4.2.1.33
   3-Isopropylmalate <=> H2O + 2-Isopropylmaleate  (cytosol)
   Genes: NOIBFMEG_01804 or NOIBFMEG_01806 or NOIBFMEG_01805 or NOIBFMEG_01807 or ((NOIBFMEG_01804 or NOIBFMEG_01806) and (NOIBFMEG_01805 or NOIBFMEG_01807))

4. (R)-2,3-Dihydroxy-3-methylpentanoate:NADP+ oxidoreductase (isomerizing) (rxn03435_c0), EC 1.1.1.86
   NADP + 2,3-Dihydroxy-3-methylvalerate <=> NADPH + H+ + (R)-3-Hydroxy-3-methyl-2-oxopentanoate  (cytosol)
   Genes: NOIBFMEG_00459

5. 3-Isopropylmalate:NAD+ oxidoreductase (rxn03062_c0), EC 1.1.1.85
   NAD + 3-Isopropylmalate <=> NADH + H+ + 2-isopropyl-3-oxosuccinate  (cytosol)
   Genes: NOIBFMEG_01087

6. 2-Oxo-4-methyl-3-carboxypentanoate decarboxylation (rxn01208_c0)
   H+ + 2-isopropyl-3-oxosuccinate => CO2 + 4MOP  (cytosol)

7. (R)-2,3-Dihydroxy-3-methylpentanoate hydro-lyase (rxn03437_c0), EC 4.2.1.9
   2,3-Dihydroxy-3-methylvalerate => H2O + 3MOP  (cytosol)
   Genes: NOIBFMEG_00256 or NOIBFMEG_01088

8. (2R,3S)-3-methylmalate:NAD+ oxidoreductase (rxn00735_c0), EC 1.1.1.85
   NADH + CO2 + 2-Oxobutyrate <=> NAD + D-erythro-3-Methylmalate  (cytosol)
   Genes: NOIBFMEG_01087

9. (R)-2,3-Dihydroxy-3-methylbutanoate:NADP+ oxidoreductase (isomerizing) (rxn03068_c0), EC 1.1.1.86
   NADP + 2,3-Dihydroxy-isovalerate <=> NADPH + H+ + 2-Oxo-3-hydroxyisovalerate  (cytosol)
   Genes: NOIBFMEG_00459

10. pyruvate:2-oxobutanoate acetaldehydetransferase (decarboxylating) (rxn08043_c0), EC 2.2.1.6
   Pyruvate + H+ + 2-Oxobutyrate => CO2 + 2-Aceto-2-hydroxybutanoate  (cytosol)
   Genes: NOIBFMEG_01089 or NOIBFMEG_00460

Genes: NOIBFMEG_00451, NOIBFMEG_00459, NOIBFMEG_01804, NOIBFMEG_01806, NOIBFMEG_01805, NOIBFMEG_01807, NOIBFMEG_01087, NOIBFMEG_00256, NOIBFMEG_01088, NOIBFMEG_01089, NOIBFMEG_00460